L-tyrosine biosynthesis III in Diaphorobacter nitroreducens
Subsystem of Diaphorobacter-nitroreducens (paromita98/RECONSTRUCTION-OF-GENOME-SCALE-METABOLIC-MODEL), a genome-scale metabolic model of Diaphorobacter nitroreducens. It holds 4 reactions and 1 gene.

- NAD + Pretyrosine -> CO2 + NADH + L-Tyrosine in the cytosol. L-arogenate:NAD+ oxidoreductase (EC 1.3.1.43), no gene assigned.
- Chorismate -> Prephenate in the cytosol. Chorismate pyruvatemutase (EC 5.4.99.5), no gene assigned.
- Oxaloacetate + Pretyrosine <-> L-Aspartate + Prephenate in the cytosol. L-arogenate:2-oxoglutarate aminotransferase (EC 2.6.1.57), encoded by NZ_CP016278_1_1313498_1314667.
- 2-Oxoglutarate + Pretyrosine <-> L-Glutamate + Prephenate in the cytosol. L-arogenate:2-oxoglutarate aminotransferase (EC 2.6.1.79), no gene assigned.